A KEGG organism pathway
Organism: Streptomyces qaidamensis (Prokaryotes > Bacteria > Actinomycetota > Streptomyces) (part 1 of 3)
Projected from a reference pathway through KEGG orthologs, so not all of it need apply to this organism.

## Reaction sequence 1
1. beta-D-Glucose 6-phosphate <=> D-Glucono-1,5-lactone 6-phosphate. beta-D-Glucose 6-phosphate + NADP+ <=> D-Glucono-1,5-lactone 6-phosphate + NADPH + H+ (R02736, EC 1.1.1.363, 1.1.1.49). Catalysed by glucose-6-phosphate 1-dehydrogenase: A4E84_09825, A4E84_34095. Alternatively: beta-D-Glucose 6-phosphate + NAD+ <=> D-Glucono-1,5-lactone 6-phosphate + NADH + H+ (R10907, EC 1.1.1.363). Catalysed by glucose-6-phosphate 1-dehydrogenase: A4E84_09825, A4E84_34095.
2. D-Glucono-1,5-lactone 6-phosphate <=> 6-Phospho-D-gluconate. D-Glucono-1,5-lactone 6-phosphate + H2O <=> 6-Phospho-D-gluconate (R02035, EC 3.1.1.31). Catalysed by 6-phosphogluconolactonase: A4E84_09835; 6-phosphogluconolactonase: A4E84_37510.
3. 6-Phospho-D-gluconate <=> D-Ribulose 5-phosphate. 6-Phospho-D-gluconate + NADP+ <=> D-Ribulose 5-phosphate + CO2 + NADPH + H+ (R01528, EC 1.1.1.44). Catalysed by 6-phosphogluconate dehydrogenase: A4E84_20070, A4E84_34080, A4E84_35545. Alternatively: 6-Phospho-D-gluconate + NAD+ <=> D-Ribulose 5-phosphate + CO2 + NADH + H+ (R10221, EC 1.1.1.343). Catalysed by 6-phosphogluconate dehydrogenase: A4E84_20070, A4E84_34080, A4E84_35545.
4. D-Ribulose 5-phosphate <=> D-Xylulose 5-phosphate (R01529, EC 5.1.3.1). Catalysed by ribulose-phosphate 3-epimerase: A4E84_07200.
5. From the product of step 3: D-Ribulose 5-phosphate <=> D-Ribose 5-phosphate. D-Ribose 5-phosphate <=> D-Ribulose 5-phosphate (R01056, EC 5.3.1.6). Catalysed by ribose 5-phosphate isomerase B: A4E84_06020, A4E84_13780.
6. D-Ribose 5-phosphate + D-Xylulose 5-phosphate <=> Sedoheptulose 7-phosphate + D-Glyceraldehyde 3-phosphate. Sedoheptulose 7-phosphate + D-Glyceraldehyde 3-phosphate <=> D-Ribose 5-phosphate + D-Xylulose 5-phosphate (R01641, EC 2.2.1.1). Catalysed by transketolase: A4E84_09815, A4E84_33400, A4E84_34105, A4E84_34910.
7. Sedoheptulose 7-phosphate + D-Glyceraldehyde 3-phosphate <=> D-Erythrose 4-phosphate + D-Fructose 6-phosphate (R08575, EC 2.2.1.2). Catalysed by transaldolase: A4E84_09820, A4E84_34100.
8. D-Erythrose 4-phosphate + D-Xylulose 5-phosphate <=> D-Fructose 6-phosphate + D-Glyceraldehyde 3-phosphate. D-Fructose 6-phosphate + D-Glyceraldehyde 3-phosphate <=> D-Erythrose 4-phosphate + D-Xylulose 5-phosphate (R01067, EC 2.2.1.1). Catalysed by transketolase: A4E84_09815, A4E84_33400, A4E84_34105, A4E84_34910.
9. D-Fructose 6-phosphate <=> alpha-D-Glucose 6-phosphate. alpha-D-Glucose 6-phosphate <=> D-Fructose 6-phosphate (R13199, EC 5.3.1.9). Catalysed by glucose-6-phosphate isomerase: A4E84_09890, A4E84_34085.
10. alpha-D-Glucose 6-phosphate <=> beta-D-Glucose 6-phosphate (R02739, EC 5.3.1.9). Catalysed by glucose-6-phosphate isomerase: A4E84_09890, A4E84_34085.

## Reaction sequence 2
1. L-Aspartate <=> 4-Phospho-L-aspartate. ATP + L-Aspartate <=> ADP + 4-Phospho-L-aspartate (R00480, EC 2.7.2.4). Catalysed by aspartate kinase: A4E84_21975.
2. 4-Phospho-L-aspartate <=> L-Aspartate 4-semialdehyde. L-Aspartate 4-semialdehyde + Orthophosphate + NADP+ <=> 4-Phospho-L-aspartate + NADPH + H+ (R02291, EC 1.2.1.11). Catalysed by aspartate-semialdehyde dehydrogenase: A4E84_13940, A4E84_21980.
3. L-Aspartate 4-semialdehyde <=> L-2,4-Diaminobutanoate. L-Glutamate + L-Aspartate 4-semialdehyde <=> 2-Oxoglutarate + L-2,4-Diaminobutanoate (R06977, EC 2.6.1.76). Catalysed by diaminobutyrate-2-oxoglutarate transaminase: A4E84_09410, A4E84_29615, A4E84_36770.
4. L-2,4-Diaminobutanoate <=> N(gamma)-Acetyldiaminobutyrate. L-2,4-Diaminobutanoate + Acetyl-CoA <=> N(gamma)-Acetyldiaminobutyrate + CoA (R06978, EC 2.3.1.178). Catalysed by L-2,4-diaminobutyric acid acetyltransferase: A4E84_09405, A4E84_36775.
5. N(gamma)-Acetyldiaminobutyrate <=> Ectoine. N(gamma)-Acetyldiaminobutyrate <=> H2O + Ectoine (R06979, EC 4.2.1.108). Catalysed by L-ectoine synthase: ectC (A4E84_09415).

## Reaction sequence 3
1. Sulfate <=> Adenylyl sulfate. ATP + Sulfate <=> Diphosphate + Adenylyl sulfate (R00529, EC 2.7.7.4). Catalysed by sulfate adenylyltransferase subunit 1: A4E84_31385; sulfate adenylyltransferase subunit 2: A4E84_31390.
2. Adenylyl sulfate <=> 3'-Phosphoadenylyl sulfate. ATP + Adenylyl sulfate <=> ADP + 3'-Phosphoadenylyl sulfate (R00509, EC 2.7.1.25). Catalysed by adenylylsulfate kinase: A4E84_31395.
3. 3'-Phosphoadenylyl sulfate <=> Sulfite. Thioredoxin + 3'-Phosphoadenylyl sulfate <=> Thioredoxin disulfide + Sulfite + Adenosine 3',5'-bisphosphate (R02021, EC 1.8.4.8). Catalysed by phosphoadenosine phosphosulfate reductase: A4E84_31400.
4. Sulfite <=> Hydrogen sulfide. Hydrogen sulfide + 3 NADP+ + 3 H2O <=> Sulfite + 3 NADPH + 3 H+ (R00858, EC 1.8.1.2). Catalysed by sulfite reductase (NADPH) flavoprotein alpha-component: A4E84_30465. Alternatively: Hydrogen sulfide + 6 Oxidized ferredoxin + 3 H2O <=> Sulfite + 6 Reduced ferredoxin + 6 H+ (R00859, EC 1.8.7.1). Catalysed by sulfite reductase (ferredoxin): A4E84_31410.

## Reaction sequence 4
1. Acetyl-CoA <=> Acetyl phosphate. Acetyl-CoA + Orthophosphate <=> CoA + Acetyl phosphate (R00230, EC 2.3.1.8). Catalysed by phosphate acetyltransferase: A4E84_27675.
2. Acetyl phosphate <=> Acetate. ATP + Acetate <=> ADP + Acetyl phosphate (R00315, EC 2.7.2.1). Catalysed by acetate kinase: A4E84_27670.

## Reaction sequence 5
1. Phosphoenolpyruvate + CO2 <=> Oxaloacetate. Orthophosphate + Oxaloacetate <=> H2O + Phosphoenolpyruvate + CO2 (R00345, EC 4.1.1.31). Catalysed by phosphoenolpyruvate carboxylase: A4E84_16450.
2. Oxaloacetate <=> (S)-Malate. (S)-Malate + NAD+ <=> Oxaloacetate + NADH + H+ (R00342, EC 1.1.1.37). Catalysed by malate dehydrogenase: A4E84_24935.

## Reaction sequence 6 (genes listed for only part of it)
1. Acetyl-CoA <=> Pyruvate. 2 Reduced ferredoxin + Acetyl-CoA + CO2 + 2 H+ <=> 2 Oxidized ferredoxin + Pyruvate + CoA (R01196, EC 1.2.7.11). Catalysed by 2-oxoglutarate/2-oxoacid ferredoxin oxidoreductase subunit alpha: A4E84_23930; 2-oxoglutarate/2-oxoacid ferredoxin oxidoreductase subunit beta: A4E84_23925.
2. Pyruvate <=> Phosphoenolpyruvate. ATP + Pyruvate + Orthophosphate <=> AMP + Phosphoenolpyruvate + Diphosphate (R00206, EC 2.7.9.1). Catalysed by pyruvate, orthophosphate dikinase: A4E84_02860, A4E84_13060.
3. Phosphoenolpyruvate <=> Oxaloacetate. Reaction R00345 (A4E84_16450), as in step 1 of reaction sequence 5.
4. Oxaloacetate <=> (S)-Malate. Reaction R00342 (A4E84_24935), as in step 2 of reaction sequence 5.
5. (S)-Malate <=> Fumarate. (S)-Malate <=> Fumarate + H2O (R01082, EC 4.2.1.2). Catalysed by fumarate hydratase, class I: A4E84_26005; fumarate hydratase, class II: aspA (A4E84_26000).
6. Fumarate <=> Succinate. Quinone + Succinate <=> Hydroquinone + Fumarate (R02164, EC 1.3.5.1). Catalysed by succinate dehydrogenase flavoprotein subunit: A4E84_25130, sdhA (A4E84_26220), sdhA (A4E84_35760); succinate dehydrogenase iron-sulfur subunit: A4E84_25125, A4E84_26215, A4E84_35765; succinate dehydrogenase cytochrome b subunit: A4E84_25140, A4E84_35755; succinate dehydrogenase membrane anchor subunit: A4E84_25135.
7. Succinate <=> Succinyl-CoA. ATP + Succinate + CoA <=> ADP + Orthophosphate + Succinyl-CoA (R00405, EC 6.2.1.5). Catalysed by succinyl-CoA synthetase alpha subunit: A4E84_24870, A4E84_33855; succinyl-CoA synthetase beta subunit: A4E84_24865, A4E84_33850.
8. Succinyl-CoA <=> 2-Oxoglutarate. 2 Reduced ferredoxin + Succinyl-CoA + CO2 + 2 H+ <=> 2 Oxidized ferredoxin + 2-Oxoglutarate + CoA (R01197, EC 1.2.7.11, 1.2.7.3). Catalysed by 2-oxoglutarate/2-oxoacid ferredoxin oxidoreductase subunit alpha: A4E84_23930; 2-oxoglutarate/2-oxoacid ferredoxin oxidoreductase subunit beta: A4E84_23925.
9. 2-Oxoglutarate <=> Isocitrate. Isocitrate + NADP+ <=> 2-Oxoglutarate + CO2 + NADPH + H+ (R00267, EC 1.1.1.42). Catalysed by isocitrate dehydrogenase: A4E84_35295.
10. Isocitrate <=> cis-Aconitate. Isocitrate <=> cis-Aconitate + H2O (R01900, EC 4.2.1.3). Catalysed by aconitate hydratase A / 2-methylisocitrate dehydratase: acnA (A4E84_30720).
11. cis-Aconitate <=> Citrate. Citrate <=> cis-Aconitate + H2O (R01325, EC 4.2.1.3). Catalysed by aconitate hydratase A / 2-methylisocitrate dehydratase: acnA.
12. Citrate <=> (3S)-Citryl-CoA. Reaction R01322. No gene is listed for this step.
13. (3S)-Citryl-CoA <=> Oxaloacetate + Acetyl-CoA. Reaction R00354. No gene is listed for this step.

## Reaction sequence 7 (genes listed for only part of it)
1. CO2 + D-Ribulose 1,5-bisphosphate <=> 3-Phospho-D-glycerate. Reaction R00024. No gene is listed for this step.
2. 3-Phospho-D-glycerate <=> 3-Phospho-D-glyceroyl phosphate. ATP + 3-Phospho-D-glycerate <=> ADP + 3-Phospho-D-glyceroyl phosphate (R01512, EC 2.7.2.3). Catalysed by phosphoglycerate kinase: pgk (A4E84_09915).
3. 3-Phospho-D-glyceroyl phosphate <=> D-Glyceraldehyde 3-phosphate. D-Glyceraldehyde 3-phosphate + Orthophosphate + NAD+ <=> 3-Phospho-D-glyceroyl phosphate + NADH + H+ (R01061, EC 1.2.1.12). Catalysed by glyceraldehyde 3-phosphate dehydrogenase (phosphorylating): A4E84_09920, A4E84_14115, A4E84_38715.
4. D-Glyceraldehyde 3-phosphate <=> Glycerone phosphate (R01015, EC 5.3.1.1). Catalysed by triosephosphate isomerase (TIM): A4E84_09910.
5. D-Glyceraldehyde 3-phosphate + Glycerone phosphate <=> D-Fructose 1,6-bisphosphate. D-Fructose 1,6-bisphosphate <=> Glycerone phosphate + D-Glyceraldehyde 3-phosphate (R01068, EC 4.1.2.13). Catalysed by fructose-bisphosphate aldolase, class II: A4E84_04620, A4E84_21805; fructose-bisphosphate aldolase, class I: A4E84_02990.
6. D-Fructose 1,6-bisphosphate <=> D-Fructose 6-phosphate. D-Fructose 1,6-bisphosphate + H2O <=> D-Fructose 6-phosphate + Orthophosphate (R00762, EC 3.1.3.11). Catalysed by fructose-1,6-bisphosphatase II: A4E84_26020.
7. D-Fructose 6-phosphate + D-Glyceraldehyde 3-phosphate <=> D-Erythrose 4-phosphate + D-Xylulose 5-phosphate. Reaction R01067 (A4E84_09815, A4E84_33400, A4E84_34105, A4E84_34910), as in step 8 of reaction sequence 1.
8. D-Erythrose 4-phosphate + Glycerone phosphate <=> Sedoheptulose 1,7-bisphosphate. Sedoheptulose 1,7-bisphosphate <=> Glycerone phosphate + D-Erythrose 4-phosphate (R01829, EC 4.1.2.13). Catalysed by fructose-bisphosphate aldolase, class II: A4E84_04620, A4E84_21805; fructose-bisphosphate aldolase, class I: A4E84_02990.
9. From the product of step 7: D-Erythrose 4-phosphate + D-Fructose 6-phosphate <=> Sedoheptulose 7-phosphate + D-Glyceraldehyde 3-phosphate. Reaction R08575 (A4E84_09820, A4E84_34100), as in step 7 of reaction sequence 1.
10. From the product of step 8: Sedoheptulose 1,7-bisphosphate <=> Sedoheptulose 7-phosphate. Reaction R01845. No gene is listed for this step.
11. Sedoheptulose 7-phosphate + D-Glyceraldehyde 3-phosphate <=> D-Ribose 5-phosphate + D-Xylulose 5-phosphate. Reaction R01641 (A4E84_09815, A4E84_33400, A4E84_34105, A4E84_34910), as in step 6 of reaction sequence 1.
12. D-Ribose 5-phosphate <=> D-Ribulose 5-phosphate. Reaction R01056 (A4E84_06020, A4E84_13780), as in step 5 of reaction sequence 1.
13. From the product of step 11: D-Xylulose 5-phosphate <=> D-Ribulose 5-phosphate. Reaction R01529 (A4E84_07200), as in step 4 of reaction sequence 1.
14. D-Ribulose 5-phosphate <=> D-Ribulose 1,5-bisphosphate. Reaction R01523. No gene is listed for this step.

## Reaction sequence 8 (genes listed for only part of it)
1. L-Lysine <=> 5-Aminopentanamide. L-Lysine + Oxygen <=> 5-Aminopentanamide + CO2 + H2O (R00449, EC 1.13.12.2). Catalysed by lysine 2-monooxygenase: A4E84_07150.
2. 5-Aminopentanamide <=> 5-Aminopentanoate. 5-Aminopentanamide + H2O <=> 5-Aminopentanoate + Ammonia (R02273, EC 3.5.1.30). Catalysed by 5-aminopentanamidase: A4E84_07155.
3. 5-Aminopentanoate <=> 5-Oxopentanoate. 5-Aminopentanoate + 2-Oxoglutarate <=> 5-Oxopentanoate + L-Glutamate (R02274, EC 2.6.1.48). Catalysed by 4-aminobutyrate aminotransferase / (S)-3-amino-2-methylpropionate transaminase / 5-aminovalerate transaminase: A4E84_29000.
4. 5-Oxopentanoate <=> Glutarate. 5-Oxopentanoate + NAD+ + H2O <=> Glutarate + NADH + H+ (R02401, EC 1.2.1.20). Catalysed by succinate-semialdehyde dehydrogenase / glutarate-semialdehyde dehydrogenase: A4E84_02775, A4E84_03765, A4E84_05920, gabD2 (A4E84_24675).
5. Glutarate + 2-Oxoglutarate <=> (S)-2-Hydroxyglutarate + Succinate. Reaction R12216. No gene is listed for this step.
6. (S)-2-Hydroxyglutarate <=> 2-Oxoglutarate. (S)-2-Hydroxyglutarate + Quinone <=> 2-Oxoglutarate + Hydroquinone (R12217, EC 1.1.5.13). Catalysed by (S)-2-hydroxyglutarate dehydrogenase: A4E84_18950.
7. From the product of step 4: Glutarate <=> Glutaryl-CoA. Reaction R13035. No gene is listed for this step.
8. Glutaryl-CoA <=> Crotonoyl-CoA. Glutaryl-CoA + Electron-transferring flavoprotein <=> Crotonoyl-CoA + Reduced electron-transferring flavoprotein + CO2 (R02488, EC 1.3.8.6). Catalysed by glutaryl-CoA dehydrogenase: A4E84_08785, A4E84_21350, A4E84_39125.
9. Crotonoyl-CoA <=> (S)-3-Hydroxybutanoyl-CoA. (S)-3-Hydroxybutanoyl-CoA <=> Crotonoyl-CoA + H2O (R03026, EC 4.2.1.17). Catalysed by enoyl-CoA hydratase: A4E84_27905; 3-hydroxyacyl-CoA dehydrogenase / enoyl-CoA hydratase / 3-hydroxybutyryl-CoA epimerase: A4E84_34605.
10. (S)-3-Hydroxybutanoyl-CoA <=> Acetoacetyl-CoA. (S)-3-Hydroxybutanoyl-CoA + NAD+ <=> Acetoacetyl-CoA + NADH + H+ (R01975, EC 1.1.1.35). Catalysed by 3-hydroxyacyl-CoA dehydrogenase / enoyl-CoA hydratase / 3-hydroxybutyryl-CoA epimerase: A4E84_34605.
11. Acetoacetyl-CoA <=> Acetyl-CoA. 2 Acetyl-CoA <=> CoA + Acetoacetyl-CoA (R00238, EC 2.3.1.16, 2.3.1.9). Catalysed by acetyl-CoA C-acetyltransferase: A4E84_00840, A4E84_02685, A4E84_12140, A4E84_16200, A4E84_23425, A4E84_27560, A4E84_34600; acetyl-CoA acyltransferase: A4E84_00840, A4E84_12140, A4E84_06445, A4E84_30880.

## Reaction sequence 9 (genes listed for only part of it)
1. trans-Cinnamate <=> cis-3-(3-Carboxyethenyl)-3,5-cyclohexadiene-1,2-diol. trans-Cinnamate + Oxygen + NADH + H+ <=> cis-3-(3-Carboxyethenyl)-3,5-cyclohexadiene-1,2-diol + NAD+ (R06783, EC 1.14.12.19). Catalysed by 3-phenylpropionate/trans-cinnamate dioxygenase ferredoxin reductase component: A4E84_10880, A4E84_12920, A4E84_36420, A4E84_37250; 3-phenylpropionate/trans-cinnamate dioxygenase subunit alpha: A4E84_36430; 3-phenylpropionate/trans-cinnamate dioxygenase ferredoxin component: A4E84_09760, A4E84_36425, A4E84_39290.
2. cis-3-(3-Carboxyethenyl)-3,5-cyclohexadiene-1,2-diol <=> trans-2,3-Dihydroxycinnamate. cis-3-(3-Carboxyethenyl)-3,5-cyclohexadiene-1,2-diol + NAD+ <=> trans-2,3-Dihydroxycinnamate + NADH + H+ (R06785, EC 1.3.1.87). Catalysed by 2,3-dihydroxy-2,3-dihydrophenylpropionate dehydrogenase: A4E84_36405.
3. From the substrate of step 1: trans-Cinnamate => trans-3-Hydroxycinnamate. Reaction R06781. No gene is listed for this step.
4. trans-3-Hydroxycinnamate <=> trans-2,3-Dihydroxycinnamate. trans-3-Hydroxycinnamate + Oxygen + NADH + H+ <=> trans-2,3-Dihydroxycinnamate + H2O + NAD+ (R06787, EC 1.14.13.127). Catalysed by 3-(3-hydroxy-phenyl)propionate hydroxylase: A4E84_24990.
5. trans-2,3-Dihydroxycinnamate <=> 2-Hydroxy-6-ketononatrienedioate. trans-2,3-Dihydroxycinnamate + Oxygen <=> 2-Hydroxy-6-ketononatrienedioate (R06788, EC 1.13.11.16). Catalysed by 2,3-dihydroxyphenylpropionate 1,2-dioxygenase: mhpB (A4E84_36440).
6. 2-Hydroxy-6-ketononatrienedioate <=> 2-Hydroxy-2,4-pentadienoate. Reaction R06789. No gene is listed for this step.
7. 2-Hydroxy-2,4-pentadienoate <=> 4-Hydroxy-2-oxopentanoate. 2-Hydroxy-2,4-pentadienoate + H2O <=> 4-Hydroxy-2-oxopentanoate (R02601, EC 4.2.1.80). Catalysed by 2-keto-4-pentenoate hydratase: A4E84_36445.
8. 4-Hydroxy-2-oxopentanoate <=> Acetaldehyde. Acetaldehyde + Pyruvate <=> 4-Hydroxy-2-oxopentanoate (R00750, EC 4.1.3.39). Catalysed by 4-hydroxy 2-oxovalerate aldolase: A4E84_21300, A4E84_36455.
9. Acetaldehyde <=> Acetyl-CoA. Acetaldehyde + CoA + NAD+ <=> Acetyl-CoA + NADH + H+ (R00228, EC 1.2.1.10). Catalysed by acetaldehyde dehydrogenase: A4E84_36450.

## Reaction sequence 10
1. 5-Amino-6-(1-D-ribitylamino)uracil <=> 5-Amino-5-(4-hydroxybenzyl)-6-(D-ribitylimino)-5,6-dihydrouracil. 5-Amino-6-(1-D-ribitylamino)uracil + L-Tyrosine + S-Adenosyl-L-methionine <=> 5-Amino-5-(4-hydroxybenzyl)-6-(D-ribitylimino)-5,6-dihydrouracil + Iminoglycine + L-Methionine + 5'-Deoxyadenosine (R12161, EC 2.5.1.147). Catalysed by FO synthase: fbiC (A4E84_17315).
2. 5-Amino-5-(4-hydroxybenzyl)-6-(D-ribitylimino)-5,6-dihydrouracil <=> 7,8-Didemethyl-8-hydroxy-5-deazariboflavin. 5-Amino-5-(4-hydroxybenzyl)-6-(D-ribitylimino)-5,6-dihydrouracil + S-Adenosyl-L-methionine <=> 7,8-Didemethyl-8-hydroxy-5-deazariboflavin + Ammonia + L-Methionine + 5'-Deoxyadenosine (R12162, EC 4.3.1.32). Catalysed by FO synthase: fbiC.
3. New starting compound: (2S)-2-Phospholactate <=> (2S)-Lactyl-2-diphospho-5'-guanosine. (2S)-2-Phospholactate + GTP <=> (2S)-Lactyl-2-diphospho-5'-guanosine + Diphosphate (R09397, EC 2.7.7.68). Catalysed by 2-phospho-L-lactate/phosphoenolpyruvate guanylyltransferase: A4E84_28475.
4. (2S)-Lactyl-2-diphospho-5'-guanosine + 7,8-Didemethyl-8-hydroxy-5-deazariboflavin <=> Coenzyme F420-0. 7,8-Didemethyl-8-hydroxy-5-deazariboflavin + (2S)-Lactyl-2-diphospho-5'-guanosine <=> Coenzyme F420-0 + GMP (R09398, EC 2.7.8.28). Catalysed by LPPG:FO 2-phospho-L-lactate transferase: A4E84_15950.
5. Coenzyme F420-0 <=> Coenzyme F420-1. Coenzyme F420-0 + GTP + L-Glutamate <=> Coenzyme F420-1 + GDP + Orthophosphate (R09399, EC 6.3.2.31). Catalysed by dehydro coenzyme F420 reductase / coenzyme F420-0:L-glutamate ligase / coenzyme F420-1:gamma-L-glutamate ligase: A4E84_15955.
6. Coenzyme F420-1 <=> Coenzyme F420. Coenzyme F420-1 + GTP + L-Glutamate <=> Coenzyme F420 + GDP + Orthophosphate (R09400, EC 6.3.2.34). Catalysed by dehydro coenzyme F420 reductase / coenzyme F420-0:L-glutamate ligase / coenzyme F420-1:gamma-L-glutamate ligase: A4E84_15955.

## Reaction sequence 11 (genes listed for only part of it)
1. p-Xylene <=> 4-Methylbenzyl alcohol. Reaction R05288. No gene is listed for this step.
2. 4-Methylbenzyl alcohol <=> p-Tolualdehyde. 4-Methylbenzyl alcohol + NAD+ <=> p-Tolualdehyde + NADH + H+ (R05282, EC 1.1.1.90). Catalysed by aryl-alcohol dehydrogenase: A4E84_35910, A4E84_37610.
3. p-Tolualdehyde <=> Toluate. p-Tolualdehyde + NADP+ + H2O <=> Toluate + NADPH + H+ (R05289, EC 1.2.1.28). Catalysed by benzaldehyde dehydrogenase (NAD): A4E84_01385, A4E84_36200.
4. New starting compound: o-Xylene <=> 2-Methylbenzyl alcohol. Reaction R05442. No gene is listed for this step.
5. 2-Methylbenzyl alcohol <=> 2-Methylbenzaldehyde. 2-Methylbenzyl alcohol + NAD+ <=> 2-Methylbenzaldehyde + NADH + H+ (R05348, EC 1.1.1.90). Catalysed by aryl-alcohol dehydrogenase: A4E84_35910, A4E84_37610.
6. 2-Methylbenzaldehyde <=> o-Toluate. 2-Methylbenzaldehyde + NADP+ + H2O <=> o-Toluate + NADPH + H+ (R05663, EC 1.2.1.28). Catalysed by benzaldehyde dehydrogenase (NAD): A4E84_01385, A4E84_36200.
7. New starting compound: m-Xylene <=> 3-Methylbenzyl alcohol. Reaction R05443. No gene is listed for this step.
8. 3-Methylbenzyl alcohol <=> 3-Methylbenzaldehyde. 3-Methylbenzyl alcohol + NAD+ <=> 3-Methylbenzaldehyde + NADH + H+ (R05347, EC 1.1.1.90). Catalysed by aryl-alcohol dehydrogenase: A4E84_35910, A4E84_37610.
9. 3-Methylbenzaldehyde <=> m-Methylbenzoate. 3-Methylbenzaldehyde + NADP+ + H2O <=> m-Methylbenzoate + NADPH + H+ (R05664, EC 1.2.1.28). Catalysed by benzaldehyde dehydrogenase (NAD): A4E84_01385, A4E84_36200.

## Reaction sequence 12 (genes listed for only part of it)
1. Phenylacetic acid <=> Phenylacetyl-CoA. Reaction R02539. No gene is listed for this step.
2. Phenylacetyl-CoA <=> 2-(1,2-Epoxy-1,2-dihydrophenyl)acetyl-CoA. Phenylacetyl-CoA + Oxygen + NADPH + H+ <=> 2-(1,2-Epoxy-1,2-dihydrophenyl)acetyl-CoA + H2O + NADP+ (R09838, EC 1.14.13.149). Catalysed by ring-1,2-phenylacetyl-CoA epoxidase subunit PaaA: A4E84_03820; ring-1,2-phenylacetyl-CoA epoxidase subunit PaaB: A4E84_03815; ring-1,2-phenylacetyl-CoA epoxidase subunit PaaC: A4E84_03810; ring-1,2-phenylacetyl-CoA epoxidase subunit PaaD: A4E84_03805; ring-1,2-phenylacetyl-CoA epoxidase subunit PaaE: A4E84_03800.
3. 2-(1,2-Epoxy-1,2-dihydrophenyl)acetyl-CoA <=> 2-Oxepin-2(3H)-ylideneacetyl-CoA (R09837, EC 5.3.3.18). Catalysed by 2-(1,2-epoxy-1,2-dihydrophenyl)acetyl-CoA isomerase: A4E84_17490, A4E84_26385.
4. 2-Oxepin-2(3H)-ylideneacetyl-CoA <=> 3-Oxo-5,6-dehydrosuberyl-CoA semialdehyde. Reaction R09836. No gene is listed for this step.
5. 3-Oxo-5,6-dehydrosuberyl-CoA semialdehyde <=> 3-Oxo-5,6-dehydrosuberyl-CoA. Reaction R09820. No gene is listed for this step.
6. 3-Oxo-5,6-dehydrosuberyl-CoA <=> 5-Carboxy-2-pentenoyl-CoA. 3-Oxo-5,6-dehydrosuberyl-CoA + CoA <=> 5-Carboxy-2-pentenoyl-CoA + Acetyl-CoA (R09839, EC 2.3.1.223). Catalysed by 2-(1,2-epoxy-1,2-dihydrophenyl)acetyl-CoA isomerase: A4E84_17490, A4E84_26385.
7. 5-Carboxy-2-pentenoyl-CoA <=> (3S)-3-Hydroxyadipyl-CoA. 5-Carboxy-2-pentenoyl-CoA + H2O <=> (3S)-3-Hydroxyadipyl-CoA (R06942, EC 4.2.1.17). Catalysed by enoyl-CoA hydratase: A4E84_27905; 3-hydroxyacyl-CoA dehydrogenase / enoyl-CoA hydratase / 3-hydroxybutyryl-CoA epimerase: A4E84_34605.
8. (3S)-3-Hydroxyadipyl-CoA <=> 3-Oxoadipyl-CoA. (3S)-3-Hydroxyadipyl-CoA + NAD+ <=> 3-Oxoadipyl-CoA + NADH + H+ (R06941, EC 1.1.1.157, 1.1.1.35). Catalysed by 3-hydroxybutyryl-CoA dehydrogenase: A4E84_07935, A4E84_20675, A4E84_27490, A4E84_30220, A4E84_33280, A4E84_39155; 3-hydroxyacyl-CoA dehydrogenase / enoyl-CoA hydratase / 3-hydroxybutyryl-CoA epimerase: A4E84_34605.
9. 3-Oxoadipyl-CoA <=> Succinyl-CoA. Succinyl-CoA + Acetyl-CoA <=> CoA + 3-Oxoadipyl-CoA (R00829, EC 2.3.1.16). Catalysed by acetyl-CoA acyltransferase: A4E84_00840, A4E84_12140, A4E84_06445, A4E84_30880.

## Reaction sequence 13 (genes listed for only part of it)
1. D-Gluconic acid <=> 2-Dehydro-3-deoxy-D-gluconate. Reaction R01538. No gene is listed for this step.
2. 2-Dehydro-3-deoxy-D-gluconate <=> 2-Dehydro-3-deoxy-6-phospho-D-gluconate. ATP + 2-Dehydro-3-deoxy-D-gluconate <=> ADP + 2-Dehydro-3-deoxy-6-phospho-D-gluconate (R01541, EC 2.7.1.45). Catalysed by 2-dehydro-3-deoxygluconokinase: A4E84_25735.
3. 2-Dehydro-3-deoxy-6-phospho-D-gluconate <=> D-Glyceraldehyde 3-phosphate + Pyruvate (R05605, EC 4.1.2.14). Catalysed by 2-dehydro-3-deoxyphosphogluconate aldolase / (4S)-4-hydroxy-2-oxoglutarate aldolase: A4E84_11925.
4. D-Glyceraldehyde 3-phosphate <=> 3-Phospho-D-glyceroyl phosphate. Reaction R01061 (A4E84_09920, A4E84_14115, A4E84_38715), as in step 3 of reaction sequence 7.
5. 3-Phospho-D-glyceroyl phosphate <=> 3-Phospho-D-glycerate. Reaction R01512 (pgk), as in step 2 of reaction sequence 7.

## Reaction sequence 14
1. Nitrate <=> Nitrite. Nitrite + Acceptor + H2O <=> Nitrate + Reduced acceptor (R00798, EC 1.7.99.-). Catalysed by assimilatory nitrate reductase electron transfer subunit: A4E84_13005; assimilatory nitrate reductase catalytic subunit: A4E84_12960.
2. Nitrite <=> Ammonia. Ammonia + 3 NAD+ + 2 H2O <=> Nitrite + 3 NADH + 3 H+ (R00787, EC 1.7.1.15). Catalysed by nitrite reductase (NADH) large subunit: A4E84_13010; nitrite reductase (NADH) small subunit: A4E84_13015.

## Reaction sequence 15 (genes listed for only part of it)
1. Toluene <=> Benzyl alcohol. Reaction R02550. No gene is listed for this step.
2. Benzyl alcohol <=> Benzaldehyde. Benzyl alcohol + NAD+ <=> Benzaldehyde + NADH + H+ (R01763, EC 1.1.1.90). Catalysed by aryl-alcohol dehydrogenase: A4E84_35910, A4E84_37610.
3. Benzaldehyde <=> Benzoate. Benzaldehyde + NAD+ + H2O <=> Benzoate + NADH + H+ (R01419, EC 1.2.1.28). Catalysed by benzaldehyde dehydrogenase (NAD): A4E84_01385, A4E84_36200.

## Further reactions
  Acetyl-CoA <=> Malonyl-CoA. ATP + Acetyl-CoA + HCO3- <=> ADP + Orthophosphate + Malonyl-CoA (R00742, EC 6.4.1.2). Catalysed by acetyl-CoA/propionyl-CoA/long-chain acyl-CoA carboxylase, biotin carboxylase, biotin carboxyl carrier protein: A4E84_25420.
  3-Hydroxypropionyl-CoA <=> Propenoyl-CoA. 3-Hydroxypropionyl-CoA <=> Propenoyl-CoA + H2O (R03045, EC 4.2.1.17). Catalysed by enoyl-CoA hydratase: A4E84_27905; 3-hydroxyacyl-CoA dehydrogenase / enoyl-CoA hydratase / 3-hydroxybutyryl-CoA epimerase: A4E84_34605.
  Propanoyl-CoA <=> (S)-Methylmalonyl-CoA. ATP + Propanoyl-CoA + HCO3- <=> ADP + Orthophosphate + (S)-Methylmalonyl-CoA (R01859, EC 6.4.1.3). Catalysed by propionyl-CoA carboxylase beta subunit: A4E84_38325; acetyl-CoA/propionyl-CoA/long-chain acyl-CoA carboxylase, biotin carboxylase, biotin carboxyl carrier protein: A4E84_25420; propionyl-CoA/long-chain acyl-CoA carboxylase carboxyl transferase subunit: A4E84_25440; acyl-CoA carboxylase epsilon subunit: A4E84_25435.
  (S)-Methylmalonyl-CoA <=> (R)-Methylmalonyl-CoA. (R)-Methylmalonyl-CoA <=> (S)-Methylmalonyl-CoA (R02765, EC 5.1.99.1). Catalysed by methylmalonyl-CoA/ethylmalonyl-CoA epimerase: A4E84_27555.
  (R)-Methylmalonyl-CoA <=> Succinyl-CoA (R00833, EC 5.4.99.2). Catalysed by methylmalonyl-CoA mutase: A4E84_31915, A4E84_31920; methylmalonyl-CoA mutase, N-terminal domain: A4E84_25200.
  2-Hydroxymuconate semialdehyde <=> 2-Hydroxymuconate. 2-Hydroxymuconate semialdehyde + NAD+ + H2O <=> 2-Hydroxymuconate + NADH + H+ (R02762, EC 1.2.1.85). Catalysed by aminomuconate-semialdehyde/2-hydroxymuconate-6-semialdehyde dehydrogenase: A4E84_37260.
  2-Hydroxy-5-methyl-cis,cis-muconic semialdehyde <=> 2-Hydroxy-5-methyl-cis,cis-muconate. 2-Hydroxy-5-methyl-cis,cis-muconic semialdehyde + NAD+ + H2O <=> 2-Hydroxy-5-methyl-cis,cis-muconate + NADH + H+ (R05353, EC 1.2.1.85). Catalysed by aminomuconate-semialdehyde/2-hydroxymuconate-6-semialdehyde dehydrogenase: A4E84_37260.
  (2S)-Ethylmalonyl-CoA <=> (2R)-Ethylmalonyl-CoA (R09979, EC 5.1.99.1). Catalysed by methylmalonyl-CoA/ethylmalonyl-CoA epimerase: A4E84_27555.

The pathway described above: Microbial metabolism in diverse environments - Streptomyces qaidamensis
KEGG pathway stsi01120
Class: Pathway map
